Lactobacillus rhamnosus strain Lrh38 (Tjmoutinho/Lactobacillus): Terpenoid backbone biosynthesis
Organism: Lacticaseibacillus rhamnosus
9 reactions and 12 genes.
The model file names no subsystems; reactions are grouped by the subsystem or pathway that their identifiers have in BiGG, VMH, KEGG or MetaCyc, so a group may be only a fragment of its pathway.

- ATP + Mevalonic acid <=> ADP + H+ + 5-phosphomevalonate in the cytosol. ATP:(R)-mevalonate 5-phosphotransferase (EC 2.7.1.36), encoded by 47715_._279_._peg_._1145 or 47715_._279_._peg_._87.
- ATP + H+ + 5-phosphomevalonate <=> ADP + 5-diphosphomevalonate in the cytosol. ATP:(R)-5-phosphomevalonate phosphotransferase (EC 2.7.4.2), encoded by 47715_._279_._peg_._1328 or 47715_._279_._peg_._1329.
- ATP + 5-diphosphomevalonate => ADP + Phosphate + CO2 + Isopentenyldiphosphate in the cytosol. ATP:(R)-5-diphosphomevalonate carboxy-lyase (adding ATP; isopentenyl-diphosphate-forming) (EC 4.1.1.33), encoded by 47715_._279_._peg_._1144.
- Isopentenyldiphosphate + Farnesyldiphosphate => PPi + H+ + Geranylgeranyl diphosphate in the cytosol. trans,trans-Farnesyl-diphosphate:isopentenyl-diphosphate farnesyltranstransferase (EC 2.5.1.29), encoded by (47715_._279_._peg_._2393 or 47715_._279_._peg_._582) or 47715_._279_._peg_._2394.
- Isopentenyldiphosphate <=> DMAPP in the cytosol. Isopentenyl-diphosphate delta3-delta2-isomerase (EC 5.3.3.2), encoded by 47715_._279_._peg_._1143.
- Isopentenyldiphosphate + DMAPP => PPi + H+ + Geranyldiphosphate in the cytosol. Dimethylallyl-diphosphate:isopentenyl-diphosphate (EC 2.5.1.1), encoded by 47715_._279_._peg_._2895.
- Isopentenyldiphosphate + Geranyldiphosphate => PPi + H+ + Farnesyldiphosphate in the cytosol. Geranyl-diphosphate:isopentenyl-diphosphate geranyltrans-transferase (EC 2.5.1.10), encoded by 47715_._279_._peg_._2895 or 47715_._279_._peg_._2895.
- 8 Isopentenyldiphosphate + Farnesyldiphosphate <=> 8 PPi + 8 H+ + Bactoprenyl diphosphate in the cytosol. Undecaprenyl diphosphate synthase (EC 2.5.1.31), encoded by 47715_._279_._peg_._901.
- 2 NAD + CoA + Mevalonic acid <=> 2 NADH + 2 H+ + HMG-CoA in the cytosol. (R)-Mevalonate:NAD+ oxidoreductase (CoA-acetylating) (EC 1.1.1.88), encoded by 47715_._279_._peg_._2804.

Genes: 47715_._279_._peg_._2393, 47715_._279_._peg_._582, 47715_._279_._peg_._2394, 47715_._279_._peg_._1143, 47715_._279_._peg_._1144, 47715_._279_._peg_._1145, 47715_._279_._peg_._87, 47715_._279_._peg_._2804, 47715_._279_._peg_._2895, 47715_._279_._peg_._1328, 47715_._279_._peg_._1329, 47715_._279_._peg_._901